BR_LR (itsamit/BovineGut): Exchange and demand reactions
Organism: an organism or community that the file does not name
92 reactions.

Boundary reactions, c0br, both ways: 4-5-dihydroxy-2-3-pentanedione; glycogen(n-1).
Boundary reactions, extracellular space, both ways: L-methionine R-oxide; Pb; Salicin; L-Proline; Na+; Cd2+; GLUM; D-Fructose; H2O; Cu2+; H+; D-Mannitol; NH3; L-Arginine; Ornithine; Maltose; Glycerol; L-Methionine; Zn2+; Sucrose; Dulcose; Taurine; L-Glutamate; GABA; D-Methionine; N-Acetyl-D-glucosamine; Ursin; XAN; Allantoin; Riboflavin; Amylotriose; Sorbitol; Cytosine; Mg; D-Mannose; Thiamin; L-Tryptophan; fe3; Mn2+; Co2+; L-Methionine S-oxide; Cl-; Hg2+; TRHL; Maltohexaose; L-Tyrosine; BIOT; O2; Uracil; L-Glutamine; L-Phenylalanine; CO2; Menaquinone 7; Myristic acid; meso-2,6-Diaminopimelate; Folate; Sulfate; Heme; Lanosterol; Ca2+; Spermidine; CoA; Oxidized glutathione; L-Histidine; ocdca; GTP; K+; PPi; N2; Phosphate; Glycine; Glycerol-3-phosphate; D-Serine; L-Serine; D-Alanine; L-Lysine; HYXN; CELB; Cys-Gly; Gly-Leu; L-Valine; L-Isoleucine; Gly-Phe; H2S.
Boundary reactions, extracellular space, enters the system: D-Glucose.
Boundary reactions, extracellular space, leaves the system: Cellulose; Cellulose.
Boundary reactions, c0lr, both ways: 4-5-dihydroxy-2-3-pentanedione; glycogen(n-1).
Boundary reactions, cytosol, leaves the system: Biomass.